Valine, leucine and isoleucine degradation - Shewanella sp. MR-7
KEGG pathway shm00280
Organism: Shewanella sp. MR-7 (Prokaryotes > Bacteria > other Gammaproteobacteria > Shewanella)
Genes are placed on KEGG's reference pathway by orthology. The organism may not use every step.
Only part of this genome's gene assignments is listed here.
Class: Metabolism > Amino acid metabolism

## Leucine degradation, leucine => acetoacetate + acetyl-CoA (module M00036, complete in this genome)
1. L-Leucine <=> 4-Methyl-2-oxopentanoate. L-Leucine + 2-Oxoglutarate <=> 4-Methyl-2-oxopentanoate + L-Glutamate (R01090, EC 2.6.1.42). Catalysed by branched-chain amino acid aminotransferase: Shewmr7_0310.
2. 4-Methyl-2-oxopentanoate + Enzyme N6-(lipoyl)lysine => [Dihydrolipoyllysine-residue (2-methylpropanoyl)transferase] S-(3-methylbutanoyl)dihydrolipoyllysine. 4-Methyl-2-oxopentanoate + Thiamin diphosphate <=> 3-Methyl-1-hydroxybutyl-ThPP + CO2 (R07601, EC 1.2.4.4). Catalysed by 2-oxoisovalerate dehydrogenase E1 component subunit alpha: Shewmr7_1947; 2-oxoisovalerate dehydrogenase E1 component subunit beta: Shewmr7_1948. Then: 3-Methyl-1-hydroxybutyl-ThPP + Enzyme N6-(lipoyl)lysine <=> [Dihydrolipoyllysine-residue (2-methylpropanoyl)transferase] S-(3-methylbutanoyl)dihydrolipoyllysine + Thiamin diphosphate (R07602, EC 1.2.4.4). Catalysed by 2-oxoisovalerate dehydrogenase E1 component subunit alpha: Shewmr7_1947; 2-oxoisovalerate dehydrogenase E1 component subunit beta: Shewmr7_1948.
3. [Dihydrolipoyllysine-residue (2-methylpropanoyl)transferase] S-(3-methylbutanoyl)dihydrolipoyllysine => 3-Methylbutanoyl-CoA + Enzyme N6-(dihydrolipoyl)lysine. 3-Methylbutanoyl-CoA + Enzyme N6-(dihydrolipoyl)lysine <=> CoA + [Dihydrolipoyllysine-residue (2-methylpropanoyl)transferase] S-(3-methylbutanoyl)dihydrolipoyllysine (R04097, EC 2.3.1.168). Catalysed by 2-oxoisovalerate dehydrogenase E2 component (dihydrolipoyl transacylase): Shewmr7_1949.
4. Enzyme N6-(dihydrolipoyl)lysine => Enzyme N6-(lipoyl)lysine. Enzyme N6-(dihydrolipoyl)lysine + NAD+ <=> Enzyme N6-(lipoyl)lysine + NADH + H+ (R07618, EC 1.8.1.4). Catalysed by dihydrolipoyl dehydrogenase: Shewmr7_3597.
5. From the product of step 3: 3-Methylbutanoyl-CoA => 3-Methylcrotonyl-CoA. 3-Methylbutanoyl-CoA + FAD <=> 3-Methylcrotonyl-CoA + FADH2 (R04095, EC 1.3.8.4). Catalysed by isovaleryl-CoA dehydrogenase: Shewmr7_2394.
6. 3-Methylcrotonyl-CoA => 3-Methylglutaconyl-CoA. ATP + 3-Methylcrotonyl-CoA + HCO3- <=> ADP + Orthophosphate + 3-Methylglutaconyl-CoA (R04138, EC 6.4.1.4). Catalysed by 3-methylcrotonyl-CoA carboxylase alpha subunit: Shewmr7_2397; 3-methylcrotonyl-CoA carboxylase beta subunit: Shewmr7_2395.
7. 3-Methylglutaconyl-CoA <=> (S)-3-Hydroxy-3-methylglutaryl-CoA. (S)-3-Hydroxy-3-methylglutaryl-CoA <=> 3-Methylglutaconyl-CoA + H2O (R02085, EC 4.2.1.18). Catalysed by methylglutaconyl-CoA hydratase: Shewmr7_2396.
8. (S)-3-Hydroxy-3-methylglutaryl-CoA => Acetoacetate. (S)-3-Hydroxy-3-methylglutaryl-CoA <=> Acetyl-CoA + Acetoacetate (R01360, EC 4.1.3.4). Catalysed by hydroxymethylglutaryl-CoA lyase: Shewmr7_2398.

## Further reactions
  L-Leucine <=> 4-Methyl-2-oxopentanoate. L-Leucine + H2O + NAD+ <=> 4-Methyl-2-oxopentanoate + Ammonia + NADH + H+ (R01088, EC 1.4.1.9). Catalysed by leucine dehydrogenase: Shewmr7_1673.
  3-Methyl-2-oxobutanoic acid + Thiamin diphosphate => 2-Methyl-1-hydroxypropyl-ThPP. 3-Methyl-2-oxobutanoic acid + Thiamin diphosphate <=> 2-Methyl-1-hydroxypropyl-ThPP + CO2 (R07599, EC 1.2.4.4). Catalysed by 2-oxoisovalerate dehydrogenase E1 component subunit alpha: Shewmr7_1947; 2-oxoisovalerate dehydrogenase E1 component subunit beta: Shewmr7_1948.
  2-Methyl-1-hydroxypropyl-ThPP + Enzyme N6-(lipoyl)lysine <=> [Dihydrolipoyllysine-residue (2-methylpropanoyl)transferase] S-(2-methylpropanoyl)dihydrolipoyllysine + Thiamin diphosphate (R07600, EC 1.2.4.4). Catalysed by 2-oxoisovalerate dehydrogenase E1 component subunit alpha: Shewmr7_1947; 2-oxoisovalerate dehydrogenase E1 component subunit beta: Shewmr7_1948.
  (S)-3-Methyl-2-oxopentanoic acid + Thiamin diphosphate => 2-Methyl-1-hydroxybutyl-ThPP. (S)-3-Methyl-2-oxopentanoic acid + Thiamin diphosphate <=> 2-Methyl-1-hydroxybutyl-ThPP + CO2 (R07603, EC 1.2.4.4). Catalysed by 2-oxoisovalerate dehydrogenase E1 component subunit alpha: Shewmr7_1947; 2-oxoisovalerate dehydrogenase E1 component subunit beta: Shewmr7_1948.
  Enzyme N6-(lipoyl)lysine + 2-Methyl-1-hydroxybutyl-ThPP => [Dihydrolipoyllysine-residue (2-methylpropanoyl)transferase] S-(2-methylbutanoyl)dihydrolipoyllysine + Thiamin diphosphate. 2-Methyl-1-hydroxybutyl-ThPP + Enzyme N6-(lipoyl)lysine <=> [Dihydrolipoyllysine-residue (2-methylpropanoyl)transferase] S-(2-methylbutanoyl)dihydrolipoyllysine + Thiamin diphosphate (R07604, EC 1.2.4.4). Catalysed by 2-oxoisovalerate dehydrogenase E1 component subunit alpha: Shewmr7_1947; 2-oxoisovalerate dehydrogenase E1 component subunit beta: Shewmr7_1948.
  [Dihydrolipoyllysine-residue (2-methylpropanoyl)transferase] S-(2-methylbutanoyl)dihydrolipoyllysine => (S)-2-Methylbutanoyl-CoA + Enzyme N6-(dihydrolipoyl)lysine. (S)-2-Methylbutanoyl-CoA + Enzyme N6-(dihydrolipoyl)lysine <=> CoA + [Dihydrolipoyllysine-residue (2-methylpropanoyl)transferase] S-(2-methylbutanoyl)dihydrolipoyllysine (R03174, EC 2.3.1.168). Catalysed by 2-oxoisovalerate dehydrogenase E2 component (dihydrolipoyl transacylase): Shewmr7_1949.
  2-Methylbut-2-enoyl-CoA => (2S,3S)-3-Hydroxy-2-methylbutanoyl-CoA. (2S,3S)-3-Hydroxy-2-methylbutanoyl-CoA <=> 2-Methylbut-2-enoyl-CoA + H2O (R04204, EC 4.2.1.17). Catalysed by 3-hydroxyacyl-CoA dehydrogenase / enoyl-CoA hydratase / 3-hydroxybutyryl-CoA epimerase: Shewmr7_1473; 3-hydroxyacyl-CoA dehydrogenase / enoyl-CoA hydratase / 3-hydroxybutyryl-CoA epimerase / enoyl-CoA isomerase: Shewmr7_0016.
  (2S,3S)-3-Hydroxy-2-methylbutanoyl-CoA <=> 2-Methylacetoacetyl-CoA. (2S,3S)-3-Hydroxy-2-methylbutanoyl-CoA + NAD+ <=> 2-Methylacetoacetyl-CoA + NADH + H+ (R04203, EC 1.1.1.35). Catalysed by 3-hydroxyacyl-CoA dehydrogenase / enoyl-CoA hydratase / 3-hydroxybutyryl-CoA epimerase: Shewmr7_1473; 3-hydroxyacyl-CoA dehydrogenase / enoyl-CoA hydratase / 3-hydroxybutyryl-CoA epimerase / enoyl-CoA isomerase: Shewmr7_0016.
  2-Methylacetoacetyl-CoA => Propanoyl-CoA + Acetyl-CoA. Propanoyl-CoA + Acetyl-CoA <=> CoA + 2-Methylacetoacetyl-CoA (R00927, EC 2.3.1.16). Catalysed by acetyl-CoA acyltransferase: Shewmr7_0015, Shewmr7_1472.
  Acetyl-CoA <=> Acetoacetyl-CoA. 2 Acetyl-CoA <=> CoA + Acetoacetyl-CoA (R00238, EC 2.3.1.16, 2.3.1.9). Catalysed by acetyl-CoA C-acetyltransferase: Shewmr7_2664; acetyl-CoA acyltransferase: Shewmr7_0015, Shewmr7_1472.
  [Dihydrolipoyllysine-residue (2-methylpropanoyl)transferase] S-(2-methylpropanoyl)dihydrolipoyllysine => 2-Methylpropanoyl-CoA + Enzyme N6-(dihydrolipoyl)lysine. 2-Methylpropanoyl-CoA + Enzyme N6-(dihydrolipoyl)lysine <=> CoA + [Dihydrolipoyllysine-residue (2-methylpropanoyl)transferase] S-(2-methylpropanoyl)dihydrolipoyllysine (R02662, EC 2.3.1.168). Catalysed by 2-oxoisovalerate dehydrogenase E2 component (dihydrolipoyl transacylase): Shewmr7_1949.
  2-Methylprop-2-enoyl-CoA => (S)-3-Hydroxyisobutyryl-CoA. 2-Methylprop-2-enoyl-CoA + H2O <=> (S)-3-Hydroxyisobutyryl-CoA (R04224, EC 4.2.1.17). Catalysed by 3-hydroxyacyl-CoA dehydrogenase / enoyl-CoA hydratase / 3-hydroxybutyryl-CoA epimerase: Shewmr7_1473; 3-hydroxyacyl-CoA dehydrogenase / enoyl-CoA hydratase / 3-hydroxybutyryl-CoA epimerase / enoyl-CoA isomerase: Shewmr7_0016.
  (S)-3-Hydroxyisobutyrate <=> (S)-Methylmalonate semialdehyde. (S)-3-Hydroxyisobutyrate + NAD+ <=> (S)-Methylmalonate semialdehyde + NADH + H+ (R05066, EC 1.1.1.31). Catalysed by 3-hydroxyisobutyrate dehydrogenase: Shewmr7_2659.
  3-Methylcrotonyl-CoA <=> 3-Hydroxyisovaleryl-CoA. 3-Hydroxyisovaleryl-CoA <=> 3-Methylcrotonyl-CoA + H2O (R04137, EC 4.2.1.17). Catalysed by 3-hydroxyacyl-CoA dehydrogenase / enoyl-CoA hydratase / 3-hydroxybutyryl-CoA epimerase: Shewmr7_1473; 3-hydroxyacyl-CoA dehydrogenase / enoyl-CoA hydratase / 3-hydroxybutyryl-CoA epimerase / enoyl-CoA isomerase: Shewmr7_0016.
  Acetoacetate <=> Acetoacetyl-CoA. Succinyl-CoA + Acetoacetate <=> Succinate + Acetoacetyl-CoA (R00410, EC 2.8.3.5). Catalysed by 3-oxoacid CoA-transferase subunit A: Shewmr7_0656, Shewmr7_2399; 3-oxoacid CoA-transferase subunit B: Shewmr7_0655, Shewmr7_2400.
  L-Valine <=> 3-Methyl-2-oxobutanoic acid. L-Valine + 2-Oxoglutarate <=> 3-Methyl-2-oxobutanoic acid + L-Glutamate (R01214, EC 2.6.1.42). Catalysed by branched-chain amino acid aminotransferase: Shewmr7_0310.
  L-Valine <=> 3-Methyl-2-oxobutanoic acid. L-Valine + H2O + NAD+ <=> 3-Methyl-2-oxobutanoic acid + Ammonia + NADH + H+ (R01434, EC 1.4.1.9). Catalysed by leucine dehydrogenase: Shewmr7_1673.
  2-Methyl-3-oxopropanoate => Propanoyl-CoA. 2-Methyl-3-oxopropanoate + CoA + NAD+ <=> Propanoyl-CoA + CO2 + NADH + H+ (R00922, EC 1.2.1.27). Catalysed by malonate-semialdehyde dehydrogenase (acetylating) / methylmalonate-semialdehyde dehydrogenase: Shewmr7_2663, Shewmr7_3010.
  L-Isoleucine <=> (S)-3-Methyl-2-oxopentanoic acid. L-Isoleucine + 2-Oxoglutarate <=> (S)-3-Methyl-2-oxopentanoic acid + L-Glutamate (R02199, EC 2.6.1.42). Catalysed by branched-chain amino acid aminotransferase: Shewmr7_0310.
  L-3-Aminoisobutanoate <=> (S)-Methylmalonate semialdehyde. L-Alanine + (S)-Methylmalonate semialdehyde <=> Pyruvate + L-3-Aminoisobutanoate (R04187, EC 2.6.1.18). Catalysed by beta-alanine--pyruvate transaminase: Shewmr7_3009.
  L-3-Aminoisobutanoate <=> (S)-Methylmalonate semialdehyde. L-3-Aminoisobutanoate + 2-Oxoglutarate <=> (S)-Methylmalonate semialdehyde + L-Glutamate (R04188, EC 2.6.1.22). Catalysed by 4-aminobutyrate aminotransferase / (S)-3-amino-2-methylpropionate transaminase / 5-aminovalerate transaminase: Shewmr7_2994.

## Modules complete in this genome
  Leucine degradation, leucine => acetoacetate + acetyl-CoA (M00036)
